2702.328 (emmamglass/bacterialvaginosis_interactions): Metabolism of xenobiotics by cytochrome P450
Organism: Gardnerella vaginalis
20 reactions and 2 genes.
The model file names no subsystems; reactions are grouped by the subsystem or pathway that their identifiers have in BiGG, VMH, KEGG or MetaCyc, so a group may be only a fragment of its pathway.
The model names genes by KEGG entries, such as abs:AZOBR_p1130155. These are probably homologs, not this organism's own genes.

- 2,3-Epoxyaflatoxin B1 + GSH ⇌ Aflatoxin B1exo-8,9-epoxide-GSH in the cytosol. glutathione-S-transferase (EC 2.5.1.18), encoded by abs:AZOBR_p1130155.
- 2,2-Dichlorooxirane + GSH ⇌ 2-(S-Glutathionyl)acetyl chloride + H+ + Cl- in the cytosol. 1,1-Dichloroethylene-Epoxide:Glutathione S-(Chloroepoxyethyl)Transferase [2-(S-Glutathionyl)Acetyl-Chloride-Forming] (EC 2.5.1.18), encoded by abs:AZOBR_p1130155.
- TCE + GSH ⇌ DCVG + H+ + Cl- in the cytosol. Trichloroethene:Glutathione S-(1,2-Dichlorovinyl)Transferase (EC 2.5.1.18), encoded by abs:AZOBR_p1130155.
- GSH + 2-(S-Glutathionyl)acetyl chloride ⇌ 2-(S-Glutathionyl)acetyl glutathione + H+ + Cl- in the cytosol. 2-(S-Glutathionyl)Acetyl-Chloride:Glutathione 2-(S-Glutathionyl)Acetyltransferase (EC 2.5.1.18), encoded by abs:AZOBR_p1130155.
- Chloroacetyl chloride + GSH ⇌ S-(2-Chloroacetyl)glutathione + H+ + Cl- in the cytosol. Chloroacetyl-Chloride:Glutathione S-Chloroacetyltransferase (EC 2.5.1.18), encoded by abs:AZOBR_p1130155.
- 1-Nitronaphthalene-5,6-oxide + GSH ⇌ 1-Nitro-5-hydroxy-6-glutathionyl-5,6-dihydronaphthalene in the cytosol. 1-Nitro-5-Hydroxy-6-Glutathionyl-5,6-Dihydronaphthalene Glutathione-Lyase (Epoxide-Forming) (EC 2.5.1.18), encoded by abs:AZOBR_p1130155.
- 1-Nitronaphthalene-7,8-oxide + GSH ⇌ 1-Nitro-7-hydroxy-8-glutathionyl-7,8-dihydronaphthalene in the cytosol. 1-Nitro-7-Hydroxy-8-Glutathionyl-7,8-Dihydronaphthalene Glutathione-Lyase (Epoxide-Forming) (EC 2.5.1.18), encoded by abs:AZOBR_p1130155.
- Bromobenzene-2,3-oxide + GSH ⇌ 2,3-Dihydro-2-S-glutathionyl-3-hydroxy bromobenzene in the cytosol. 2,3-Dihydro-2-S-Glutathionyl-3-Hydroxy Bromobenzene Glutathione-Lyase (Epoxide-Forming) (EC 2.5.1.18), encoded by abs:AZOBR_p1130155.
- Benzo[a]pyrene-cis-7,8-dihydrodiol + GSH ⇌ 7,8-Dihydro-7-hydroxy-8-S-glutathionyl-benzo[a]pyrene + H2O in the cytosol. 7,8-dihydro-7-hydroxy-8-S-glutathionyl-benzo[a]pyrene hydrolase (EC 2.5.1.18), encoded by abs:AZOBR_p1130155.
- (1S,2R)-Naphthalene epoxide + GSH ⇌ (1S)-Hydroxy-(2S)-glutathionyl-1,2-dihydronaphthalene in the cytosol. (1S)-Hydroxy-(2S)-Glutathionyl-1,2-Dihydronaphthalene Glutathione-Lyase (Epoxide-Forming) (EC 2.5.1.18), encoded by abs:AZOBR_p1130155.
- 2,2-Dichloroacetaldehyde + GSH ⇌ S-(2,2-Dichloro-1-hydroxy)ethyl glutathione in the cytosol. S-(2,2-Dichloro-1-Hydroxy)Ethyl-Glutathione 2,2-Dichloroacetaldehyde-Lyase (Glutathione-Forming) (EC 2.5.1.18), encoded by abs:AZOBR_p1130155.
- Benzo[a]pyrene-4,5-oxide + GSH ⇌ 4,5-Dihydro-4-hydroxy-5-S-glutathionyl-benzo[a]pyrene in the cytosol. 4,5-Dihydro-4-Hydroxy-5-S-Glutathionyl-Benzo[A]Pyrene Glutathione-Lyase (Epoxide-Forming) (EC 2.5.1.18), encoded by abs:AZOBR_p1130155.
- 2-Bromoacetaldehyde + GSH ⇌ HBr + S-(Formylmethyl)glutathione + H+ in the cytosol. 2-Bromoacetaldehyde:Glutathione S-(Formylmethyl)Transferase (EC 2.5.1.18), encoded by abs:AZOBR_p1130155.
- 1,2-Dibromoethane + GSH ⇌ Glutathione episulfonium ion + H+ + 2 HBr in the cytosol. 1,2-Dibromoethane:Glutathione Ethylenetransferase (EC 2.5.1.18), encoded by abs:AZOBR_p1130155.
- GSH + (1S,2R)-Naphthalene epoxide ⇌ (1R)-Glutathionyl-(2R)-hydroxy-1,2-dihydronaphthalene in the cytosol. (1R)-Glutathionyl-(2R)-Hydroxy-1,2-Dihydronaphthalene Glutathione-Lyase (Epoxide-Forming) (EC 2.5.1.18), encoded by abs:AZOBR_p1130155.
- Bromobenzene-3,4-oxide + GSH ⇌ 3,4-Dihydro-3-hydroxy-4-S-glutathionyl bromobenzene in the cytosol. 3,4-Dihydro-3-Hydroxy-4-S-Glutathionyl Bromobenzene Glutathione-Lyase (Epoxide-Forming) (EC 2.5.1.18), encoded by abs:AZOBR_p1130155.
- GSH + 1-Nitronaphthalene-5,6-oxide ⇌ 1-Nitro-5-glutathionyl-6-hydroxy-5,6-dihydronaphthalene in the cytosol. 1-Nitro-5-Glutathionyl-6-Hydroxy-5,6-Dihydronaphthalene Glutathione-Lyase (Epoxide-Forming) (EC 2.5.1.18), encoded by abs:AZOBR_p1130155.
- (1R,2S)-Naphthalene epoxide + GSH ⇌ (1R)-Hydroxy-(2R)-glutathionyl-1,2-dihydronaphthalene in the cytosol. (1R)-Hydroxy-(2R)-Glutathionyl-1,2-Dihydronaphthalene Glutathione-Lyase (Epoxide-Forming) (EC 2.5.1.18), encoded by abs:AZOBR_p1130155.
- GSH + 1-Nitronaphthalene-7,8-oxide ⇌ 1-Nitro-7-glutathionyl-8-hydroxy-7,8-dihydronaphthalene in the cytosol. 1-Nitro-7-Glutathionyl-8-Hydroxy-7,8-Dihydronaphthalene Glutathione-Lyase (Epoxide-Forming) (EC 2.5.1.18), encoded by abs:AZOBR_p1130155.
- Chloral hydrate + NADH + H+ ⇌ Trichloroethanol + H2O + NAD in the cytosol. Trichloroethanol:NAD+ oxidoreductase (EC 1.1.1.1), encoded by gvg:HMPREF0421_20841.